Pathway: Valine, leucine and isoleucine biosynthesis - Mycobacterium tuberculosis variant bovis BCG ATCC 35743
KEGG pathway mbx00290
Organism: Mycobacterium tuberculosis variant bovis BCG ATCC 35743 (Prokaryotes > Bacteria > Actinomycetota > Mycobacterium)
The steps and any description are KEGG's general ones. This genome's genes are matched to them by orthology.
Only part of this genome's gene assignments is listed here.
Class: Metabolism > Amino acid metabolism

Valine/isoleucine biosynthesis, pyruvate => valine / 2-oxobutanoate => isoleucine (module M00019, complete in this genome)
Step 1: Pyruvate => (S)-2-Acetolactate. (S)-2-Acetolactate + CO2 <=> 2 Pyruvate (R00226, EC 2.2.1.6). Catalysed by acetolactate synthase I/II/III large subunit: BCGT_2845, BCGT_3335, BCGT_3375; acetolactate synthase I/III small subunit: BCGT_2844.
Step 2: (S)-2-Acetolactate <=> 3-Hydroxy-3-methyl-2-oxobutanoic acid (R05071, EC 1.1.1.86). Catalysed by ketol-acid reductoisomerase: BCGT_2843.
Step 3: 3-Hydroxy-3-methyl-2-oxobutanoic acid <=> (R)-2,3-Dihydroxy-3-methylbutanoate. (R)-2,3-Dihydroxy-3-methylbutanoate + NADP+ <=> 3-Hydroxy-3-methyl-2-oxobutanoic acid + NADPH + H+ (R04440, EC 1.1.1.86). Catalysed by ketol-acid reductoisomerase: BCGT_2843.
Alternative to steps 2-3: (S)-2-Acetolactate => (R)-2,3-Dihydroxy-3-methylbutanoate. (R)-2,3-Dihydroxy-3-methylbutanoate + NADP+ <=> (S)-2-Acetolactate + NADPH + H+ (R04439, EC 1.1.1.86). Catalysed by ketol-acid reductoisomerase: BCGT_2843.
Step 4: (R)-2,3-Dihydroxy-3-methylbutanoate => 3-Methyl-2-oxobutanoic acid. (R)-2,3-Dihydroxy-3-methylbutanoate <=> 3-Methyl-2-oxobutanoic acid + H2O (R04441, EC 4.2.1.9). Catalysed by dihydroxy-acid dehydratase: BCGT_3989.
Step 5: 3-Methyl-2-oxobutanoic acid => L-Valine. L-Valine + 2-Oxoglutarate <=> 3-Methyl-2-oxobutanoic acid + L-Glutamate (R01214, EC 2.6.1.42). Catalysed by branched-chain amino acid aminotransferase: BCGT_2027.
Step 6: New starting compound: 2-Oxobutanoate => (S)-2-Aceto-2-hydroxybutanoate. Pyruvate + 2-Oxobutanoate <=> (S)-2-Aceto-2-hydroxybutanoate + CO2 (R08648, EC 2.2.1.6). Catalysed by acetolactate synthase I/II/III large subunit: BCGT_2845, BCGT_3335, BCGT_3375; acetolactate synthase I/III small subunit: BCGT_2844.
Step 7: (S)-2-Aceto-2-hydroxybutanoate <=> (R)-3-Hydroxy-3-methyl-2-oxopentanoate (R05069, EC 1.1.1.86). Catalysed by ketol-acid reductoisomerase: BCGT_2843.
Step 8: (R)-3-Hydroxy-3-methyl-2-oxopentanoate <=> (R)-2,3-Dihydroxy-3-methylpentanoate. (R)-2,3-Dihydroxy-3-methylpentanoate + NADP+ <=> (R)-3-Hydroxy-3-methyl-2-oxopentanoate + NADPH + H+ (R05068, EC 1.1.1.86). Catalysed by ketol-acid reductoisomerase: BCGT_2843.
Step 9: (R)-2,3-Dihydroxy-3-methylpentanoate => (S)-3-Methyl-2-oxopentanoic acid. (R)-2,3-Dihydroxy-3-methylpentanoate <=> (S)-3-Methyl-2-oxopentanoic acid + H2O (R05070, EC 4.2.1.9). Catalysed by dihydroxy-acid dehydratase: BCGT_3989.
Step 10: (S)-3-Methyl-2-oxopentanoic acid => L-Isoleucine. L-Isoleucine + 2-Oxoglutarate <=> (S)-3-Methyl-2-oxopentanoic acid + L-Glutamate (R02199, EC 2.6.1.42). Catalysed by branched-chain amino acid aminotransferase: BCGT_2027.

Leucine biosynthesis, 2-oxoisovalerate => 2-oxoisocaproate (module M00432, complete in this genome)
Step 1: 3-Methyl-2-oxobutanoic acid + Acetyl-CoA => alpha-Isopropylmalate. alpha-Isopropylmalate + CoA <=> Acetyl-CoA + 3-Methyl-2-oxobutanoic acid + H2O (R01213, EC 2.3.3.13). Catalysed by 2-isopropylmalate synthase: BCGT_3572.
Step 2: alpha-Isopropylmalate <=> (2R,3S)-3-Isopropylmalate. alpha-Isopropylmalate <=> 2-Isopropylmaleate + H2O (R03968, EC 4.2.1.33). Catalysed by 3-isopropylmalate/(R)-2-methylmalate dehydratase large subunit: BCGT_2828; 3-isopropylmalate/(R)-2-methylmalate dehydratase small subunit: BCGT_2827. Then: (2R,3S)-3-Isopropylmalate <=> 2-Isopropylmaleate + H2O (R04001, EC 4.2.1.33). Catalysed by 3-isopropylmalate/(R)-2-methylmalate dehydratase large subunit: BCGT_2828; 3-isopropylmalate/(R)-2-methylmalate dehydratase small subunit: BCGT_2827.
Step 3: (2R,3S)-3-Isopropylmalate => 4-Methyl-2-oxopentanoate. (2R,3S)-3-Isopropylmalate + NAD+ <=> (2S)-2-Isopropyl-3-oxosuccinate + NADH + H+ (R04426, EC 1.1.1.85). Catalysed by 3-isopropylmalate dehydrogenase: BCGT_2835. Then: 4-Methyl-2-oxopentanoate + CO2 <=> (2S)-2-Isopropyl-3-oxosuccinate (R01652). Non-enzymatic.

Isoleucine biosynthesis, pyruvate => 2-oxobutanoate (module M00535, partly present)
Step 1: Pyruvate => (R)-2-Methylmalate. Reaction R07399.
Step 2: (R)-2-Methylmalate => 2-Methylmaleate. (R)-2-Methylmalate <=> 2-Methylmaleate + H2O (R03896, EC 4.2.1.35). Catalysed by 3-isopropylmalate/(R)-2-methylmalate dehydratase large subunit: BCGT_2828; 3-isopropylmalate/(R)-2-methylmalate dehydratase small subunit: BCGT_2827.
Step 3: 2-Methylmaleate => D-erythro-3-Methylmalate. 2-Methylmaleate + H2O <=> D-erythro-3-Methylmalate (R03898, EC 4.2.1.35). Catalysed by 3-isopropylmalate/(R)-2-methylmalate dehydratase large subunit: BCGT_2828; 3-isopropylmalate/(R)-2-methylmalate dehydratase small subunit: BCGT_2827.
Step 4: D-erythro-3-Methylmalate => 2-Oxobutanoate. 2-Oxobutanoate + CO2 + NADH + H+ <=> D-erythro-3-Methylmalate + NAD+ (R00994, EC 1.1.1.85). Catalysed by 3-isopropylmalate dehydrogenase: BCGT_2835.

Further reactions
L-Threonine => 2-Oxobutanoate. L-Threonine <=> 2-Oxobutanoate + Ammonia (R00996, EC 4.3.1.19). Catalysed by threonine dehydratase: BCGT_1387.
3-Methyl-2-oxobutanoic acid <=> L-Valine. L-Valine + Pyruvate <=> 3-Methyl-2-oxobutanoic acid + L-Alanine (R01215, EC 2.6.1.66). Catalysed by alanine-synthesizing transaminase: BCGT_0105.
L-Leucine <=> 4-Methyl-2-oxopentanoate. L-Leucine + 2-Oxoglutarate <=> 4-Methyl-2-oxopentanoate + L-Glutamate (R01090, EC 2.6.1.42). Catalysed by branched-chain amino acid aminotransferase: BCGT_2027.

Modules complete in this genome
Valine/isoleucine biosynthesis, pyruvate => valine / 2-oxobutanoate => isoleucine (M00019)
Isoleucine biosynthesis, threonine => 2-oxobutanoate => isoleucine (M00570)
Leucine biosynthesis, 2-oxoisovalerate => 2-oxoisocaproate (M00432)
